One subsystem of KBase model GCF_000317125.1, a genome-scale metabolic model of Chroococcidiopsis thermalis PCC 7203: 6 reactions and 3 genes.
The model file names no subsystems; reactions are grouped by the subsystem or pathway that their identifiers have in BiGG, VMH, KEGG or MetaCyc, so a group may be only a fragment of its pathway.

1. 5-methyltetrahydrofolate:NADP+ oxidoreductase, EC 1.5.1.20
   NADP + 5-Methyltetrahydrofolate <=> NADPH + H+ + 5-10-Methylenetetrahydrofolate  (cytosol)
   Genes: CHRO_RS03080

2. 5,10-methylenetetrahydrofolate:NADP+ oxidoreductase, EC 1.5.1.5
   NADP + 5-10-Methylenetetrahydrofolate <=> NADPH + 5-10-Methenyltetrahydrofolate  (cytosol)
   Genes: CHRO_RS06850

3. 5,10-Methenyltetrahydrofolate 5-hydrolase(decyclizing), EC 3.5.4.9
   H2O + 5-10-Methenyltetrahydrofolate <=> H+ + 10-Formyltetrahydrofolate  (cytosol)
   Genes: CHRO_RS06850

4. 5-methyltetrahydrofolate:NAD+ oxidoreductase, EC 1.5.1.20
   NAD + 5-Methyltetrahydrofolate <=> NADH + H+ + 5-10-Methylenetetrahydrofolate  (cytosol)
   Genes: CHRO_RS03080

5. 5-Formyltetrahydrofolate cyclo-ligase (ADP-forming), EC 6.3.3.2
   ATP + 5-Formyltetrahydrofolate => ADP + Phosphate + 5-10-Methenyltetrahydrofolate  (cytosol)
   Genes: CHRO_RS11765

6. 5,6,7,8-Tetrahydrofolate:NADP+ oxidoreductase, EC 1.5.1.3
   NADPH + H+ + Dihydrofolate => NADP + Tetrahydrofolate  (cytosol)

Subsystem: One carbon pool by folate